Cardiolipin Biosynthesis CL(i-12:0/14:0/18:2(9Z,11Z)/i-24:0) (SMP0309978)

Organism: Mus musculus
Category: Metabolite Pathway / Metabolic

Summary:
Cardiolipin (CL) is an important component of the inner mitochondrial membrane where it constitutes about 20% of the total lipid composition. It is essential for the optimal function of numerous enzymes that are involved in mitochondrial energy metabolism (Wikipedia). Cardiolipin biosynthesis occurs mainly in the mitochondria, but there also exists an alternative synthesis route for CDP-diacylglycerol that takes place in the endoplasmic reticulum. This second route may supplement this pathway. All membrane-localized enzymes are coloured dark green in the image. First, dihydroxyacetone phosphate (or glycerone phosphate) from glycolysis is used by the cytosolic enzyme glycerol-3-phosphate dehydrogenase [NAD(+)] to synthesize sn-glycerol 3-phosphate. Second, the mitochondrial outer membrane enzyme glycerol-3-phosphate acyltransferase esterifies an acyl-group to the sn-1 position of sn-glycerol 3-phosphate to form 1-acyl-sn-glycerol 3-phosphate (lysophosphatidic acid or LPA). Third, the enzyme 1-acyl-sn-glycerol-3-phosphate acyltransferase converts LPA into phosphatidic acid (PA or 1,2-diacyl-sn-glycerol 3-phosphate) by esterifying an acyl-group to the sn-2 position of the glycerol backbone. PA is then transferred to the inner mitochondrial membrane to continue cardiolipin synthesis. Fourth, magnesium-dependent phosphatidate cytidylyltransferase catalyzes the conversion of PA into CDP-diacylglycerol. Fifth, CDP-diacylglycerol--glycerol-3-phosphate 3-phosphatidyltransferase synthesizes phosphatidylglycerophosphate (PGP). Sixth, phosphatidylglycerophosphatase and protein-tyrosine phosphatase dephosphorylates PGP to form phosphatidylglycerol (PG). Last, cardiolipin synthase catalyzes the synthesis of cardiolipin by transferring a phosphatidyl group from a second CDP-diacylglycerol to PG. It requires a divalent metal cation cofactor.

References:
PMID 3027100, PMID 3755721, PMID 3015943, PMID 1721057, PMID 16682971, PMID 16141072